Reactions with no subsystem in Homo sapiens (part 71 of 112)
Subsystem of Male whole body metabolic reconstruction, Harvey. (Digital-Metabolic-Twin-Centre/gpuGEM), a genome-scale metabolic model of Homo sapiens. It holds 29188 reactions and 1280 genes.

- Urinarybladder_akg + Urinarybladder_3aib_D <=> Urinarybladder_2mop + Urinarybladder_glu_L in the mitochondrion. Urinarybladder_r0483, encoded by ABAT.
- Urinarybladder_fe2 + Urinarybladder_ppp9 => 2 Urinarybladder_h + Urinarybladder_pheme in the mitochondrion. Urinarybladder_FCLTm, encoded by FECH or FECH.
- Urinarybladder_o2 + Urinarybladder_CE5166 => Urinarybladder_h2o2 + Urinarybladder_cholcoads in the mitochondrion. Urinarybladder_RE3247M, encoded by ACOX1.
- Urinarybladder_o2 + Urinarybladder_akg + Urinarybladder_pro_L => Urinarybladder_co2 + Urinarybladder_succ + Urinarybladder_4hpro_LT in the mitochondrion. Urinarybladder_HMR_4777, encoded by P4HA2 or P4HA1 or P4HA3.
- Urinarybladder_fad + Urinarybladder_pro_L => Urinarybladder_h + Urinarybladder_fadh2 + Urinarybladder_1pyr5c in the mitochondrion. Urinarybladder_PROD2m, encoded by PRODH.
- Urinarybladder_fad + Urinarybladder_glyc3p => Urinarybladder_fadh2 + Urinarybladder_dhap in the mitochondrion. Urinarybladder_GLYC3PFADm, no gene assigned.
- Urinarybladder_fad + Urinarybladder_pmtcoa => Urinarybladder_fadh2 + Urinarybladder_hdd2coa in the mitochondrion. Urinarybladder_HMR_3121, encoded by ACADVL or ACADL or ACADM or ACAD9.
- Urinarybladder_mmcoa_R <=> Urinarybladder_mmcoa_S in the mitochondrion. Urinarybladder_MMEm, encoded by MCEE.
- Urinarybladder_icit => Urinarybladder_h2o + Urinarybladder_HC00342 in the mitochondrion. Urinarybladder_r0426, encoded by ACO2 or ACO1.
- Urinarybladder_atp + Urinarybladder_for + Urinarybladder_thf => Urinarybladder_10fthf + Urinarybladder_adp + Urinarybladder_pi in the mitochondrion. Urinarybladder_FTHFLm, encoded by MTHFD1L or MTHFD1.
- Urinarybladder_h2o + Urinarybladder_sgalside_hs => Urinarybladder_h + Urinarybladder_galside_hs + Urinarybladder_so4 in the compartment l. Urinarybladder_ARSA, encoded by ARSA.
- Urinarybladder_h2o + Urinarybladder_galside_hs => Urinarybladder_crm_hs + Urinarybladder_gal in the compartment l. Urinarybladder_GALC, encoded by GALC.
- Urinarybladder_h2o + Urinarybladder_crm_hs => Urinarybladder_Rtotal + Urinarybladder_sphings in the compartment l. Urinarybladder_ASAH1, encoded by ASAH1 or ASAH1.
- Urinarybladder_h + Urinarybladder_udp + Urinarybladder_Tn_antigen => Urinarybladder_Ser_Thr + Urinarybladder_udpacgal in the compartment l. Urinarybladder_NAGA2ly, encoded by NAGA.
- Urinarybladder_h2o + Urinarybladder_hs_deg10 <=> Urinarybladder_h + Urinarybladder_so4 + Urinarybladder_hs_deg11 in the compartment l. Urinarybladder_S3TASE1ly, no gene assigned.
- Urinarybladder_h2o + Urinarybladder_hs_deg17 <=> Urinarybladder_h + Urinarybladder_so4 + Urinarybladder_hs_deg18 in the compartment l. Urinarybladder_S3TASE2ly, no gene assigned.
- Urinarybladder_h2o + Urinarybladder_hs_deg23 <=> Urinarybladder_h + Urinarybladder_so4 + Urinarybladder_hs_deg24 in the compartment l. Urinarybladder_S3TASE3ly, no gene assigned.
- Urinarybladder_h2o + Urinarybladder_cs_a <=> Urinarybladder_h + Urinarybladder_so4 + Urinarybladder_cs_a_deg1 in the compartment l. Urinarybladder_S4TASE1ly, encoded by ARSB or ARSB.
- Urinarybladder_h2o + Urinarybladder_cs_a_deg1 => Urinarybladder_acgal + Urinarybladder_cs_a_deg2 in the compartment l. Urinarybladder_NACHEX1ly, encoded by (HEXA and HEXB) or HEXA or HEXB.
- Urinarybladder_h2o + Urinarybladder_cs_a_deg2 => Urinarybladder_glcur + Urinarybladder_cs_a_deg3 in the compartment l. Urinarybladder_GLCAASE4ly, encoded by GUSB.
- Urinarybladder_h2o + Urinarybladder_cs_a_deg3 <=> Urinarybladder_h + Urinarybladder_so4 + Urinarybladder_cs_a_deg4 in the compartment l. Urinarybladder_S4TASE2ly, encoded by ARSB or ARSB.
- Urinarybladder_h2o + Urinarybladder_cs_a_deg4 => Urinarybladder_acgal + Urinarybladder_cs_a_deg5 in the compartment l. Urinarybladder_NACHEX2ly, encoded by (HEXA and HEXB) or HEXA or HEXB.
- 4 Urinarybladder_h2o + Urinarybladder_cs_a_deg5 => Urinarybladder_h + Urinarybladder_so4 + 2 Urinarybladder_gal + Urinarybladder_glcur + Urinarybladder_xyl_D in the compartment l. Urinarybladder_LINKDEG2ly, no gene assigned.
- Urinarybladder_h2o + Urinarybladder_cs_b <=> Urinarybladder_h + Urinarybladder_so4 + Urinarybladder_cs_b_deg1 in the compartment l. Urinarybladder_S4TASE3ly, encoded by ARSB or ARSB.
- Urinarybladder_h2o + Urinarybladder_cs_b_deg1 => Urinarybladder_acgal + Urinarybladder_cs_b_deg2 in the compartment l. Urinarybladder_NACHEX3ly, encoded by HEXA or (HEXA and HEXB).
- Urinarybladder_h2o + Urinarybladder_cs_b_deg2 => Urinarybladder_h + Urinarybladder_so4 + Urinarybladder_cs_b_deg3 in the compartment l. Urinarybladder_S2TASE3ly, encoded by IDS or IDS.
- Urinarybladder_h2o + Urinarybladder_cs_b_deg3 => Urinarybladder_cs_a_deg3 + Urinarybladder_idour in the compartment l. Urinarybladder_IDOAASE4ly, encoded by IDUA.
- Urinarybladder_h2o + Urinarybladder_hs <=> Urinarybladder_h + Urinarybladder_so4 + Urinarybladder_hs_deg1 in the compartment l. Urinarybladder_S6TASE1ly, encoded by GNS.
- Urinarybladder_h2o + Urinarybladder_ksii_core2_deg1 <=> Urinarybladder_h + Urinarybladder_so4 + Urinarybladder_ksii_core2_deg2 in the compartment l. Urinarybladder_S6TASE22ly, encoded by CTSA and GLB1 and GALNS and NEU1.
- Urinarybladder_h2o + Urinarybladder_ksii_core2_deg6 <=> Urinarybladder_h + Urinarybladder_so4 + Urinarybladder_ksii_core2_deg7 in the compartment l. Urinarybladder_S6TASE24ly, encoded by GNS.
- Urinarybladder_h2o + Urinarybladder_hs_deg5 <=> Urinarybladder_h + Urinarybladder_so4 + Urinarybladder_hs_deg6 in the compartment l. Urinarybladder_S6TASE2ly, encoded by GNS.
- Urinarybladder_h2o + Urinarybladder_hs_deg11 <=> Urinarybladder_h + Urinarybladder_so4 + Urinarybladder_hs_deg12 in the compartment l. Urinarybladder_S6TASE3ly, encoded by GNS.
- Urinarybladder_h2o + Urinarybladder_ksii_core2_deg3 <=> Urinarybladder_h + Urinarybladder_so4 + Urinarybladder_ksii_core2_deg4 in the compartment l. Urinarybladder_S6TASE23ly, encoded by GNS.
- Urinarybladder_h2o + Urinarybladder_ksii_core2_deg4 => Urinarybladder_acgam + Urinarybladder_ksii_core2_deg5 in the compartment l. Urinarybladder_NACHEX23ly, encoded by (HEXA and HEXB) or HEXA or HEXB.
- Urinarybladder_h2o + Urinarybladder_ksii_core2_deg5 => Urinarybladder_gal + Urinarybladder_ksii_core2_deg6 in the compartment l. Urinarybladder_GALASE17ly, encoded by (CTSA and GLB1 and GALNS and NEU1) or (CTSA and GLB1).
- 2 Urinarybladder_h2o + Urinarybladder_ksii_core2_deg6 => Urinarybladder_h + Urinarybladder_acgam + Urinarybladder_so4 + Urinarybladder_ksii_core2_deg8 in the compartment l. Urinarybladder_NACHEXA21ly, encoded by HEXA or (HEXA and HEXB).
- Urinarybladder_h2o + Urinarybladder_ksii_core2_deg8 => Urinarybladder_gal + Urinarybladder_ksii_core2_deg9 in the compartment l. Urinarybladder_GALASE18ly, encoded by (CTSA and GLB1 and GALNS and NEU1) or (CTSA and GLB1).
- Urinarybladder_h2o + Urinarybladder_ksii_core2_deg9 => Urinarybladder_acgam + Urinarybladder_f1a in the compartment l. Urinarybladder_NACHEX25ly, encoded by (HEXA and HEXB) or HEXA or HEXB.
- Urinarybladder_h2o + Urinarybladder_f1a => Urinarybladder_gal + Urinarybladder_core6 in the compartment l. Urinarybladder_GALASE19ly, encoded by (CTSA and GLB1 and GALNS and NEU1) or (CTSA and GLB1).
- Urinarybladder_h2o + Urinarybladder_core6 => Urinarybladder_acgam + Urinarybladder_Tn_antigen in the compartment l. Urinarybladder_NAGLCAly, no gene assigned.
- Urinarybladder_h2o + Urinarybladder_hs_deg12 => Urinarybladder_h + Urinarybladder_so4 + Urinarybladder_hs_deg13 in the compartment l. Urinarybladder_HS3ly, encoded by SGSH.
- Urinarybladder_h2o + Urinarybladder_hs_deg6 => Urinarybladder_h + Urinarybladder_so4 + Urinarybladder_hs_deg7 in the compartment l. Urinarybladder_HS2ly, encoded by SGSH.
- Urinarybladder_h2o + Urinarybladder_ksii_core2_deg7 => Urinarybladder_acgam + Urinarybladder_ksii_core2_deg8 in the compartment l. Urinarybladder_NACHEX24ly, encoded by HEXA or HEXB or (HEXA and HEXB).
- 2 Urinarybladder_h2o + Urinarybladder_ksii_core2_deg2 => 2 Urinarybladder_gal + Urinarybladder_ksii_core2_deg3 in the compartment l. Urinarybladder_GALASE16ly, encoded by (CTSA and GLB1 and GALNS and NEU1) or (CTSA and GLB1).
- 2 Urinarybladder_h2o + Urinarybladder_ksii_core2_deg3 => Urinarybladder_h + Urinarybladder_acgam + Urinarybladder_so4 + Urinarybladder_ksii_core2_deg5 in the compartment l. Urinarybladder_NACHEXA20ly, encoded by HEXA or (HEXA and HEXB).
- Urinarybladder_h2o + Urinarybladder_hs_deg1 => Urinarybladder_h + Urinarybladder_so4 + Urinarybladder_hs_deg2 in the compartment l. Urinarybladder_HS1ly, encoded by SGSH.
- Urinarybladder_h2o + Urinarybladder_hs_deg24 => Urinarybladder_acgam + Urinarybladder_hs_deg25 in the compartment l. Urinarybladder_GLCNACASE5ly, encoded by NAGLU.
- 3 Urinarybladder_h2o + Urinarybladder_hs_deg25 => 2 Urinarybladder_gal + Urinarybladder_glcur + Urinarybladder_xyl_D in the compartment l. Urinarybladder_LINKDEG1ly, no gene assigned.
- Urinarybladder_h2o + Urinarybladder_hs_deg18 => Urinarybladder_h + Urinarybladder_so4 + Urinarybladder_hs_deg19 in the compartment l. Urinarybladder_HS4ly, encoded by SGSH.
- Urinarybladder_galgluside_hs + Urinarybladder_uacgam => Urinarybladder_h + Urinarybladder_udp + Urinarybladder_acglcgalgluside_hs in the Golgi apparatus. Urinarybladder_B3GNT51g, encoded by B3GNT5.
- Urinarybladder_udpgal + Urinarybladder_acglcgalgluside_hs => Urinarybladder_h + Urinarybladder_udp + Urinarybladder_galacglcgalgluside_hs in the Golgi apparatus. Urinarybladder_B3GALTg, no gene assigned.
- Urinarybladder_galacglcgalgluside_hs + Urinarybladder_cmpacna => Urinarybladder_h + Urinarybladder_cmp + Urinarybladder_acngalacglcgalgluside_hs in the Golgi apparatus. Urinarybladder_ST3GAL31g, encoded by ST3GAL3 or ST3GAL3 or ST3GAL3 or ST3GAL3 or ST3GAL3 or ST3GAL3 or ST3GAL3 or ST3GAL3 or ST3GAL3 or ST3GAL3 or ST3GAL3.
- Urinarybladder_gdpfuc + Urinarybladder_acngalacglcgalgluside_hs => Urinarybladder_h + Urinarybladder_gdp + Urinarybladder_fucacngalacglcgalgluside_hs in the Golgi apparatus. Urinarybladder_FUT32g, encoded by FUT3.
- Urinarybladder_udp + Urinarybladder_h2o => Urinarybladder_h + Urinarybladder_pi + Urinarybladder_ump in the Golgi apparatus. Urinarybladder_NDP7g, encoded by ENTPD4.
- Urinarybladder_udpgal + Urinarybladder_acglcgalgluside_hs => Urinarybladder_h + Urinarybladder_udp + Urinarybladder_gal14acglcgalgluside_hs in the Golgi apparatus. Urinarybladder_B3GNT310g, encoded by B3GNT3.
- Urinarybladder_uacgam + Urinarybladder_gal14acglcgalgluside_hs => Urinarybladder_h + Urinarybladder_udp + Urinarybladder_acglcgal14acglcgalgluside_hs in the Golgi apparatus. Urinarybladder_B3GNT11g, encoded by B3GNT2.
- Urinarybladder_udpgal + Urinarybladder_acglcgal14acglcgalgluside_hs => Urinarybladder_h + Urinarybladder_udp + Urinarybladder_galacglcgal14acglcgalgluside_hs in the Golgi apparatus. Urinarybladder_B3GNT312g, encoded by B3GNT3.
- Urinarybladder_uacgam + Urinarybladder_galacglcgal14acglcgalgluside_hs => Urinarybladder_h + Urinarybladder_udp + Urinarybladder_acglcgalacglcgal14acglcgalgluside_hs in the Golgi apparatus. Urinarybladder_GCNTg, encoded by GCNT2.
- Urinarybladder_udpgal + Urinarybladder_acglcgalacglcgal14acglcgalgluside_hs => Urinarybladder_h + Urinarybladder_udp + Urinarybladder_galacglcgalacglcgal14acglcgalgluside_hs in the Golgi apparatus. Urinarybladder_B3GNT314g, encoded by B3GNT3.
- Urinarybladder_galacglcgalacglcgal14acglcgalgluside_hs + 2 Urinarybladder_gdpfuc => 2 Urinarybladder_h + Urinarybladder_fucfucgalacglcgalacglcgal14acglcgalgluside_hs + 2 Urinarybladder_gdp in the Golgi apparatus. Urinarybladder_FUT18g, encoded by FUT1.
- 2 Urinarybladder_udpgal + Urinarybladder_fucfucgalacglcgalacglcgal14acglcgalgluside_hs => 2 Urinarybladder_h + 2 Urinarybladder_udp + Urinarybladder_galgalfucfucgalacglcgalacglcgal14acglcgalgluside_hs in the Golgi apparatus. Urinarybladder_ABO9g, encoded by ABO.
- Urinarybladder_crn + Urinarybladder_arachdcoa <=> Urinarybladder_coa + Urinarybladder_arachdcrn in the cytosol. Urinarybladder_C204CPT1, encoded by CPT1A or CPT1B or CPT1B or CPT1B or CPT1B or CPT1C.
- Urinarybladder_atp + Urinarybladder_coa + Urinarybladder_Rtotal => Urinarybladder_amp + Urinarybladder_ppi + Urinarybladder_Rtotalcoa in the cytosol. Urinarybladder_R_group_phosphotase_1, no gene assigned.
- Urinarybladder_sphgn + Urinarybladder_Rtotalcoa => Urinarybladder_h + Urinarybladder_coa + Urinarybladder_dhcrm_hs in the cytosol. Urinarybladder_DSAT, no gene assigned.
- Urinarybladder_atp + Urinarybladder_coa + Urinarybladder_Rtotal2 => Urinarybladder_amp + Urinarybladder_ppi + Urinarybladder_Rtotal2coa in the cytosol. Urinarybladder_R_group_phosphotase_2, no gene assigned.
- 2 Urinarybladder_h + Urinarybladder_Rtotal2coa + Urinarybladder_alpa_hs => Urinarybladder_coa + Urinarybladder_pa_hs in the cytosol. Urinarybladder_AGPAT1, encoded by AGPAT2 or GPAT4 or AGPAT4 or AGPAT3 or AGPAT3 or AGPAT5 or AGPAT1 or MBOAT2.
- Urinarybladder_atp + Urinarybladder_coa + Urinarybladder_Rtotal3 => Urinarybladder_amp + Urinarybladder_ppi + Urinarybladder_Rtotal3coa in the cytosol. Urinarybladder_R_group_phosphotase_3, no gene assigned.
- Urinarybladder_Rtotal3coa => Urinarybladder_pmtcoa in the cytosol. Urinarybladder_ARTPLM3, no gene assigned.
- Urinarybladder_o2 + Urinarybladder_h + Urinarybladder_nadh + Urinarybladder_pmtcoa => 2 Urinarybladder_h2o + Urinarybladder_nad + Urinarybladder_hdcoa in the cytosol. Urinarybladder_DESAT16_2, encoded by SCD.
- Urinarybladder_h2o + Urinarybladder_nad + Urinarybladder_34dhmald => 2 Urinarybladder_h + Urinarybladder_nadh + Urinarybladder_34dhoxmand in the cytosol. Urinarybladder_34DHXMANDACOX, encoded by ALDH3B1 or ALDH3A1 or ALDH1A3.
- Urinarybladder_amet + Urinarybladder_34dhoxmand <=> Urinarybladder_h + Urinarybladder_ahcys + Urinarybladder_3mox4hoxm in the cytosol. Urinarybladder_HMR_6755, encoded by COMT or LRTOMT.
- Urinarybladder_amet + Urinarybladder_gudac <=> Urinarybladder_h + Urinarybladder_ahcys + Urinarybladder_creat in the cytosol. Urinarybladder_GACMTRc, encoded by GAMT or GAMT.
- Urinarybladder_amet + Urinarybladder_ethamp <=> Urinarybladder_h + Urinarybladder_ahcys + Urinarybladder_HC00718 in the cytosol. Urinarybladder_r0480, no gene assigned.
- Urinarybladder_amet + Urinarybladder_HC00718 <=> 2 Urinarybladder_h + Urinarybladder_ahcys + Urinarybladder_HC01842 in the cytosol. Urinarybladder_r0788, no gene assigned.
- Urinarybladder_amet + Urinarybladder_HC01842 <=> Urinarybladder_ahcys + Urinarybladder_cholp in the cytosol. Urinarybladder_r0789, no gene assigned.
- Urinarybladder_h2o + Urinarybladder_ahcys <=> Urinarybladder_adn + Urinarybladder_hcys_L in the cytosol. Urinarybladder_AHC, no gene assigned.
- Urinarybladder_h2o + Urinarybladder_h + Urinarybladder_adn => Urinarybladder_nh4 + Urinarybladder_ins in the cytosol. Urinarybladder_ADA, encoded by ADA.
- Urinarybladder_pi + Urinarybladder_ins <=> Urinarybladder_hxan + Urinarybladder_r1p in the cytosol. Urinarybladder_PUNP5, encoded by PNP.
- Urinarybladder_hxan + Urinarybladder_prpp => Urinarybladder_ppi + Urinarybladder_imp in the cytosol. Urinarybladder_HXPRT, encoded by HPRT1.
- Urinarybladder_nh4 + Urinarybladder_nadp + Urinarybladder_imp <=> 2 Urinarybladder_h + Urinarybladder_nadph + Urinarybladder_gmp in the cytosol. Urinarybladder_r0276, encoded by GMPR2 or GMPR.
- Urinarybladder_atp + Urinarybladder_gmp <=> Urinarybladder_adp + Urinarybladder_gdp in the cytosol. Urinarybladder_GK1, encoded by GUK1.
- Urinarybladder_amp + Urinarybladder_gtp <=> Urinarybladder_adp + Urinarybladder_gdp in the cytosol. Urinarybladder_ADK3, encoded by AK5 or AK5.
- Urinarybladder_h2o + Urinarybladder_adp => Urinarybladder_h + Urinarybladder_pi + Urinarybladder_amp in the cytosol. Urinarybladder_r0028, encoded by ENTPD1 or ENTPD3 or ENTPD8.
- Urinarybladder_h2o + Urinarybladder_h + Urinarybladder_amp => Urinarybladder_nh4 + Urinarybladder_imp in the cytosol. Urinarybladder_AMPDA, encoded by AMPD2 or AMPD1 or AMPD2 or AMPD3 or AMPD2.
- Urinarybladder_asp_L + Urinarybladder_gtp + Urinarybladder_imp => 2 Urinarybladder_h + Urinarybladder_pi + Urinarybladder_gdp + Urinarybladder_dcamp in the cytosol. Urinarybladder_ADSS, encoded by ADSS2 or ADSS1 or ADSS1.
- Urinarybladder_dcamp => Urinarybladder_amp + Urinarybladder_fum in the cytosol. Urinarybladder_ADSL1, encoded by ADSL or ADSL.
- Urinarybladder_h2o + Urinarybladder_dpcoa <=> 2 Urinarybladder_h + Urinarybladder_amp + Urinarybladder_pan4p in the cytosol. Urinarybladder_r0591, encoded by ENPP3 or ENPP1.
- Urinarybladder_atp + Urinarybladder_amp <=> 2 Urinarybladder_adp in the cytosol. Urinarybladder_ADK1, encoded by AK4 or AK4 or AK2 or AK2 or AK2 or AK4.
- Urinarybladder_atp + Urinarybladder_dcdp <=> Urinarybladder_adp + Urinarybladder_dctp in the cytosol. Urinarybladder_NDPK7, encoded by NME4.
- Urinarybladder_atp + Urinarybladder_idp <=> Urinarybladder_adp + Urinarybladder_itp in the cytosol. Urinarybladder_NDPK9, encoded by (NME2 and NME1) or (NME1 and NME2).
- Urinarybladder_atp + Urinarybladder_3pg <=> Urinarybladder_adp + Urinarybladder_13dpg in the cytosol. Urinarybladder_PGK, encoded by PGK1 or MIA3 or PGK2.
- Urinarybladder_pi + Urinarybladder_nad + Urinarybladder_g3p <=> Urinarybladder_h + Urinarybladder_nadh + Urinarybladder_13dpg in the cytosol. Urinarybladder_GAPD, encoded by GAPDH or GAPDHS.
- Urinarybladder_h2o + Urinarybladder_13dpg => Urinarybladder_h + Urinarybladder_pi + Urinarybladder_3pg in the cytosol. Urinarybladder_ACYP, encoded by RWDD2A or ACYP2 or ACYP1 or ACYP1.
- Urinarybladder_nad + Urinarybladder_3pg => Urinarybladder_h + Urinarybladder_nadh + Urinarybladder_3php in the cytosol. Urinarybladder_PGCD, encoded by PHGDH.
- Urinarybladder_glu_L + Urinarybladder_3php => Urinarybladder_akg + Urinarybladder_pser_L in the cytosol. Urinarybladder_PSERT, encoded by PSAT1 or PSAT1.
- Urinarybladder_akg + Urinarybladder_ala_L <=> Urinarybladder_pyr + Urinarybladder_glu_L in the cytosol. Urinarybladder_ALATA_L, encoded by GPT or GPT2.
- Urinarybladder_akg + Urinarybladder_cys_L <=> Urinarybladder_glu_L + Urinarybladder_mercppyr in the cytosol. Urinarybladder_CYSTA, encoded by GOT1.
- Urinarybladder_glu_L + Urinarybladder_leuktrE4 <=> Urinarybladder_h2o + Urinarybladder_leuktrF4 in the cytosol. Urinarybladder_GGT6, no gene assigned.
- Urinarybladder_h2o + Urinarybladder_o2 + Urinarybladder_aact => Urinarybladder_h2o2 + Urinarybladder_nh4 + Urinarybladder_mthgxl in the cytosol. Urinarybladder_AACTOOR, encoded by AOC3.
- Urinarybladder_h2o2 + 2 Urinarybladder_gthrd => 2 Urinarybladder_h2o + Urinarybladder_gthox in the cytosol. Urinarybladder_GTHP, encoded by PRDX2 or PRDX1 or GPX2 or GPX1 or PRDX1 or GPX1 or PRDX1 or PRDX2 or GPX4 or PRDX2.
- Urinarybladder_h + Urinarybladder_nadph + Urinarybladder_gthox => Urinarybladder_nadp + 2 Urinarybladder_gthrd in the cytosol. Urinarybladder_GTHO, encoded by GSR.
- Urinarybladder_nad + Urinarybladder_gthrd + Urinarybladder_fald <=> Urinarybladder_h + Urinarybladder_nadh + Urinarybladder_Sfglutth in the cytosol. Urinarybladder_FALDH, encoded by ADH5.
- Urinarybladder_h2o + Urinarybladder_Sfglutth => Urinarybladder_h + Urinarybladder_for + Urinarybladder_gthrd in the cytosol. Urinarybladder_SFGTH, encoded by ESD.
- Urinarybladder_nad + Urinarybladder_for => Urinarybladder_nadh + Urinarybladder_co2 in the cytosol. Urinarybladder_FDH, encoded by ALDH1L1.
- Urinarybladder_co2 + Urinarybladder_air <=> Urinarybladder_h + Urinarybladder_5aizc in the cytosol. Urinarybladder_AIRCr, encoded by PAICS.
- Urinarybladder_atp + Urinarybladder_asp_L + Urinarybladder_5aizc => Urinarybladder_h + Urinarybladder_adp + Urinarybladder_pi + Urinarybladder_25aics in the cytosol. Urinarybladder_PRASCS, encoded by PAICS.
- Urinarybladder_25aics => Urinarybladder_fum + Urinarybladder_aicar in the cytosol. Urinarybladder_ADSL2, encoded by ADSL or ADSL.
- Urinarybladder_adp + Urinarybladder_trdrd => Urinarybladder_h2o + Urinarybladder_dadp + Urinarybladder_trdox in the cytosol. Urinarybladder_RNDR1, encoded by (RRM1 and RRM2) or RRM2B.
- Urinarybladder_damp + Urinarybladder_datp <=> 2 Urinarybladder_dadp in the cytosol. Urinarybladder_ADKd, encoded by AK5 or AK5.
- Urinarybladder_h + Urinarybladder_pep + Urinarybladder_dadp => Urinarybladder_pyr + Urinarybladder_datp in the cytosol. Urinarybladder_r0280, encoded by PKLR.
- Urinarybladder_datp + Urinarybladder_glc_D => Urinarybladder_h + Urinarybladder_dadp + Urinarybladder_g6p in the cytosol. Urinarybladder_r0355, encoded by GCK or HK1 or HK2 or HK3.
- Urinarybladder_g6p => Urinarybladder_mi1p_D in the cytosol. Urinarybladder_MI1PS, encoded by ISYNA1.
- Urinarybladder_h2o + Urinarybladder_mi1p_D => Urinarybladder_pi + Urinarybladder_inost in the cytosol. Urinarybladder_MI1PP, encoded by IMPA1 or IMPA2 or MTMR1 or MTMR2.
- Urinarybladder_cdpdag_hs + Urinarybladder_inost <=> Urinarybladder_h + Urinarybladder_cmp + Urinarybladder_pail_hs in the cytosol. Urinarybladder_CDIPTr, encoded by CDIPT or CDIPT.
- Urinarybladder_cmp + Urinarybladder_ctp <=> 2 Urinarybladder_cdp in the cytosol. Urinarybladder_CYTK6, encoded by CMPK1.
- Urinarybladder_ctp + Urinarybladder_dcmp <=> Urinarybladder_cdp + Urinarybladder_dcdp in the cytosol. Urinarybladder_CYTK5, encoded by CMPK1.
- Urinarybladder_h + Urinarybladder_pep + Urinarybladder_cdp => Urinarybladder_pyr + Urinarybladder_ctp in the cytosol. Urinarybladder_r0153, encoded by PKLR.
- Urinarybladder_h + Urinarybladder_ctp + Urinarybladder_cholp => Urinarybladder_ppi + Urinarybladder_cdpchol in the cytosol. Urinarybladder_CHLPCTD, encoded by PCYT1A or PCYT1B.
- Urinarybladder_cdpchol + Urinarybladder_dag_hs => Urinarybladder_h + Urinarybladder_cmp + Urinarybladder_pchol_hs in the cytosol. Urinarybladder_CEPTC, encoded by CEPT1 or CHPT1.
- Urinarybladder_h + Urinarybladder_nadh + Urinarybladder_34dhmald <=> Urinarybladder_nad + Urinarybladder_34dhoxpeg in the cytosol. Urinarybladder_34DHOXPEGOX, encoded by ADH6 or ADH4 or (ADH1B and ADH1A) or ADH7 or (ADH1C and ADH1A) or ADH5 or ADHFE1 or (ADH1B and ADH1C).
- Urinarybladder_nad + Urinarybladder_12ppd_S => Urinarybladder_h + Urinarybladder_nadh + Urinarybladder_lald_L in the cytosol. Urinarybladder_ALCD21_L, encoded by ADH6 or ADH1B or ADH1B and ADH1A or ADH5 or ADH1C or PTGR3 or ADHFE1 or ADH4 or ADH1A or (ADH1C and ADH1A) or PTGR3 or (ADH1B and ADH1C) or ADH7.
- Urinarybladder_h + Urinarybladder_nadph + Urinarybladder_3dsphgn => Urinarybladder_nadp + Urinarybladder_sphgn in the cytosol. Urinarybladder_3DSPHR, encoded by KDSR.
- Urinarybladder_nadp + Urinarybladder_dhcrm_hs => Urinarybladder_h + Urinarybladder_nadph + Urinarybladder_crm_hs in the cytosol. Urinarybladder_DHCRD1, encoded by DEGS1 or DEGS1 or DEGS2.
- Urinarybladder_pchol_hs + Urinarybladder_crm_hs => Urinarybladder_dag_hs + Urinarybladder_sphmyln_hs in the cytosol. Urinarybladder_SMS, encoded by SGMS1.
- Urinarybladder_cdpea + Urinarybladder_dag_hs => Urinarybladder_h + Urinarybladder_cmp + Urinarybladder_pe_hs in the cytosol. Urinarybladder_CEPTE, encoded by CEPT1.
- Urinarybladder_h + Urinarybladder_34dhphe => Urinarybladder_co2 + Urinarybladder_dopa in the cytosol. Urinarybladder_3HLYTCL, encoded by DDC.
- Urinarybladder_h2o + Urinarybladder_co2 <=> Urinarybladder_h + Urinarybladder_hco3 in the cytosol. Urinarybladder_H2CO3D, encoded by CA5A or CA5B.
- Urinarybladder_o2 + Urinarybladder_h + Urinarybladder_nadph + Urinarybladder_acetone => Urinarybladder_h2o + Urinarybladder_nadp + Urinarybladder_acetol in the cytosol. Urinarybladder_ACTNMO, encoded by CYP2E1.
- Urinarybladder_h + Urinarybladder_nadph + Urinarybladder_acetol => Urinarybladder_nadp + Urinarybladder_12ppd_S in the cytosol. Urinarybladder_ALR3, encoded by AKR1A1 or AKR7A2 or AKR1A1 or AKR1B1.
- Urinarybladder_nadp + Urinarybladder_56dura <=> Urinarybladder_h + Urinarybladder_nadph + Urinarybladder_ura in the cytosol. Urinarybladder_DURAD, encoded by DPYD.
- Urinarybladder_asp_L + Urinarybladder_cbp <=> Urinarybladder_h + Urinarybladder_pi + Urinarybladder_cbasp in the cytosol. Urinarybladder_ASPCTr, encoded by CAD.
- Urinarybladder_h2o + Urinarybladder_dhor_S <=> Urinarybladder_h + Urinarybladder_cbasp in the cytosol. Urinarybladder_DHORTS, encoded by CAD.
- Urinarybladder_h + Urinarybladder_atp + Urinarybladder_btn => Urinarybladder_ppi + Urinarybladder_btamp in the cytosol. Urinarybladder_BACCL, encoded by HLCS.
- Urinarybladder_apoC_Lys + Urinarybladder_btamp => Urinarybladder_h + Urinarybladder_amp + Urinarybladder_apoC_Lys_btn in the cytosol. Urinarybladder_BTNPL, encoded by HLCS.
- Urinarybladder_h2o + Urinarybladder_apoC_Lys_btn => Urinarybladder_apoC + Urinarybladder_biocyt in the cytosol. Urinarybladder_APOC_LYS_BTNP, no gene assigned.
- Urinarybladder_apoC + Urinarybladder_lys_L => Urinarybladder_h2o + Urinarybladder_h + Urinarybladder_apoC_Lys in the cytosol. Urinarybladder_APOCF, no gene assigned.
- Urinarybladder_h2o + Urinarybladder_acmanap + Urinarybladder_pep => Urinarybladder_pi + Urinarybladder_acnamp in the cytosol. Urinarybladder_ACNAM9PL, encoded by NANS.
- Urinarybladder_h2o + Urinarybladder_acnamp => Urinarybladder_pi + Urinarybladder_acnam in the cytosol. Urinarybladder_ACNAMPH, encoded by NANP or ACP5 or ACP6.
- Urinarybladder_acnam + Urinarybladder_ctp => Urinarybladder_ppi + Urinarybladder_cmpacna in the cytosol. Urinarybladder_CMPSAS, encoded by CMAS.
- Urinarybladder_cmpacna + Urinarybladder_gd1b_hs => Urinarybladder_h + Urinarybladder_cmp + Urinarybladder_gt1b_hs in the cytosol. Urinarybladder_HMR_0844, encoded by ST3GAL1 or ST3GAL4 or ST3GAL2.
- Urinarybladder_h2o + Urinarybladder_gt1b_hs => Urinarybladder_acnam + Urinarybladder_gd1b_hs in the cytosol. Urinarybladder_NEU23, encoded by NEU2.
- Urinarybladder_h + Urinarybladder_nadph + Urinarybladder_biliverd => Urinarybladder_nadp + Urinarybladder_bilirub in the cytosol. Urinarybladder_BILIRED, encoded by BLVRB or BLVRA.
- Urinarybladder_bilirub + Urinarybladder_udpglcur <=> Urinarybladder_udp + Urinarybladder_bilglcur in the cytosol. Urinarybladder_UGT1A10c, no gene assigned.
- Urinarybladder_dctp + Urinarybladder_ump <=> Urinarybladder_udp + Urinarybladder_dcdp in the cytosol. Urinarybladder_UMPK6, encoded by CMPK1.
- Urinarybladder_dgtp + Urinarybladder_dcmp <=> Urinarybladder_dgdp + Urinarybladder_dcdp in the cytosol. Urinarybladder_CYTK11, encoded by CMPK1.
- Urinarybladder_gtp + Urinarybladder_dcmp <=> Urinarybladder_gdp + Urinarybladder_dcdp in the cytosol. Urinarybladder_CYTK4, encoded by AK5 or AK5.
- Urinarybladder_h2o + Urinarybladder_dcdp => Urinarybladder_h + Urinarybladder_pi + Urinarybladder_dcmp in the cytosol. Urinarybladder_NDP6, encoded by DCTPP1.
- Urinarybladder_h2o + Urinarybladder_h + Urinarybladder_dcmp <=> Urinarybladder_nh4 + Urinarybladder_dump in the cytosol. Urinarybladder_DCMPDA, encoded by DCTD.
- Urinarybladder_h2o + Urinarybladder_dump => Urinarybladder_pi + Urinarybladder_duri in the cytosol. Urinarybladder_NTD1, encoded by NT5M.
- Urinarybladder_atp + Urinarybladder_duri => Urinarybladder_h + Urinarybladder_adp + Urinarybladder_dump in the cytosol. Urinarybladder_DURIK1, encoded by TK1 or TK2.
- Urinarybladder_h + Urinarybladder_adp + Urinarybladder_pep => Urinarybladder_atp + Urinarybladder_pyr in the cytosol. Urinarybladder_PYK, encoded by PKM or PKLR or PKM or PKLR or PKM.
- Urinarybladder_atp + Urinarybladder_acgal => Urinarybladder_h + Urinarybladder_adp + Urinarybladder_acgal1p in the cytosol. Urinarybladder_ACGALK, no gene assigned.
- Urinarybladder_h + Urinarybladder_acgal1p + Urinarybladder_utp => Urinarybladder_ppi + Urinarybladder_udpacgal in the cytosol. Urinarybladder_UAGALDP, no gene assigned.
- Urinarybladder_ppi + Urinarybladder_nicrnt <=> Urinarybladder_h + Urinarybladder_nac + Urinarybladder_prpp in the cytosol. Urinarybladder_r0391, encoded by NAPRT or QPRT.
- Urinarybladder_h + Urinarybladder_nadph + Urinarybladder_prostge2 => Urinarybladder_nadp + Urinarybladder_prostgf2 in the cytosol. Urinarybladder_CBR2, encoded by CBR1.
- Urinarybladder_nadp + Urinarybladder_56dthm <=> Urinarybladder_h + Urinarybladder_nadph + Urinarybladder_thym in the cytosol. Urinarybladder_DURAD2, encoded by DPYD.
- Urinarybladder_h + Urinarybladder_nadph + 0.1 Urinarybladder_dedol_L => Urinarybladder_nadp + 0.1 Urinarybladder_dolichol_L in the cytosol. Urinarybladder_DEDOLR_L, no gene assigned.
- Urinarybladder_ctp + 0.1 Urinarybladder_dolichol_L => Urinarybladder_h + Urinarybladder_cdp + 0.1 Urinarybladder_dolp_L in the cytosol. Urinarybladder_DOLK_L, no gene assigned.
- 0.1 Urinarybladder_dolp_L + Urinarybladder_udpg => Urinarybladder_udp + 0.1 Urinarybladder_dolglcp_L in the cytosol. Urinarybladder_UDPDOLPT_L, encoded by ALG5.
- Urinarybladder_h + Urinarybladder_udp + Urinarybladder_pep => Urinarybladder_pyr + Urinarybladder_utp in the cytosol. Urinarybladder_r0165, encoded by PKLR.
- Urinarybladder_pyr + Urinarybladder_gln_L => Urinarybladder_ala_L + Urinarybladder_HC00591 in the cytosol. Urinarybladder_r0156, no gene assigned.
- Urinarybladder_h2o + Urinarybladder_HC00591 => Urinarybladder_nh4 + Urinarybladder_akg in the cytosol. Urinarybladder_r0085, encoded by NIT2.
- Urinarybladder_akg + Urinarybladder_Lkynr => Urinarybladder_glu_L + Urinarybladder_4aphdob in the cytosol. Urinarybladder_KYNAKGAT, encoded by AADAT or KYAT1 or AADAT.
- Urinarybladder_4aphdob => Urinarybladder_h2o + Urinarybladder_kynate in the cytosol. Urinarybladder_KYNATESYN, no gene assigned.
- Urinarybladder_h2o + Urinarybladder_o2 + Urinarybladder_aprut => Urinarybladder_h2o2 + Urinarybladder_nh4 + Urinarybladder_n4abutn in the cytosol. Urinarybladder_APRTO2, encoded by MAOA or MAOB.
- Urinarybladder_h2o2 + Urinarybladder_dopa => 2 Urinarybladder_h2o + Urinarybladder_CE5276 in the cytosol. Urinarybladder_RE3095C, encoded by TPO or PRDX6.
- Urinarybladder_gthrd + Urinarybladder_CE5276 <=> Urinarybladder_CE5025 in the cytosol. Urinarybladder_RE2296C, no gene assigned.
- Urinarybladder_CE5276 => Urinarybladder_h + Urinarybladder_CE5665 in the cytosol. Urinarybladder_DOPACCL, no gene assigned.
- Urinarybladder_h + Urinarybladder_nadph + Urinarybladder_CE4888 <=> Urinarybladder_nadp + Urinarybladder_CE5665 in the cytosol. Urinarybladder_RE2526C, no gene assigned.
- Urinarybladder_10fthf + Urinarybladder_h2o + Urinarybladder_nadp => Urinarybladder_h + Urinarybladder_nadph + Urinarybladder_co2 + Urinarybladder_thf in the cytosol. Urinarybladder_FTHFDH, encoded by ALDH1L1 or ALDH1L2.
- Urinarybladder_o2 + Urinarybladder_h + Urinarybladder_nadh + Urinarybladder_lnlccoa => 2 Urinarybladder_h2o + Urinarybladder_nad + Urinarybladder_lnlncgcoa in the cytosol. Urinarybladder_DESAT18_9, encoded by FADS2 or FADS1.
- Urinarybladder_h2o + Urinarybladder_biocyt => Urinarybladder_lys_L + Urinarybladder_btn in the cytosol. Urinarybladder_BTND1, encoded by BTD.
- 20.6508 Urinarybladder_h2o [cytosol] + 20.7045 Urinarybladder_atp [cytosol] + 0.38587 Urinarybladder_glu_L [cytosol] + 0.35261 Urinarybladder_asp_L [cytosol] + 0.036117 Urinarybladder_gtp [cytosol] + 0.50563 Urinarybladder_ala_L [cytosol] + 0.27942 Urinarybladder_asn_L [cytosol] + 0.046571 Urinarybladder_cys_L [cytosol] + 0.326 Urinarybladder_gln_L [cytosol] + 0.53889 Urinarybladder_gly [cytosol] + 0.39253 Urinarybladder_ser_L [cytosol] + 0.31269 Urinarybladder_thr_L [cytosol] + 0.59211 Urinarybladder_lys_L [cytosol] + 0.35926 Urinarybladder_arg_L [cytosol] + 0.15302 Urinarybladder_met_L [cytosol] + 0.023315 Urinarybladder_pail_hs [cytosol] + 0.039036 Urinarybladder_ctp [cytosol] + 0.15446 Urinarybladder_pchol_hs [cytosol] + 0.055374 Urinarybladder_pe_hs [cytosol] + 0.020401 Urinarybladder_chsterol [cytosol] + 0.002914 Urinarybladder_pglyc_hs [cytosol] + 0.011658 Urinarybladder_clpn_hs [cytosol] + 0.053446 Urinarybladder_utp [cytosol] + 0.27519 Urinarybladder_g6p [cytosol] + 0.12641 Urinarybladder_his_L [cytosol] + 0.15967 Urinarybladder_tyr_L [cytosol] + 0.28608 Urinarybladder_ile_L [cytosol] + 0.54554 Urinarybladder_leu_L [cytosol] + 0.013306 Urinarybladder_trp_L [cytosol] + 0.25947 Urinarybladder_phe_L [cytosol] + 0.41248 Urinarybladder_pro_L [cytosol] + 0.005829 Urinarybladder_ps_hs [cytosol] + 0.017486 Urinarybladder_sphmyln_hs [cytosol] + 0.35261 Urinarybladder_val_L [cytosol] => 20.6508 Urinarybladder_h [cytosol] + 20.6508 Urinarybladder_adp [cytosol] + 20.6508 Urinarybladder_pi [cytosol] + Urinarybladder_lipid_membrane [cytosol] + Urinarybladder_proteome [cytosol] + Urinarybladder_transcriptome [cytosol] + Urinarybladder_biomass_maintenance_dummy_objective. Urinarybladder_biomass_maintenance, no gene assigned.
- Urinarybladder_atp + Urinarybladder_dtdp <=> Urinarybladder_adp + Urinarybladder_dttp in the cytosol. Urinarybladder_NDPK4, encoded by NME4.
- Urinarybladder_h + Urinarybladder_pep + Urinarybladder_dtdp <=> Urinarybladder_pyr + Urinarybladder_dttp in the cytosol. Urinarybladder_RE2954C, encoded by PKM.
- Urinarybladder_h2o + Urinarybladder_cys_L <=> Urinarybladder_nh4 + Urinarybladder_h + Urinarybladder_pyr + Urinarybladder_HC00250 in the cytosol. Urinarybladder_r0193, encoded by CTH.
- Urinarybladder_o2 + Urinarybladder_h + Urinarybladder_dopa + Urinarybladder_ascb_L => Urinarybladder_h2o + Urinarybladder_nrpphr + Urinarybladder_dhdascb in the cytosol. Urinarybladder_DOPABMO, encoded by MOXD1 or DBH.
- Urinarybladder_nadph + Urinarybladder_dhdascb => Urinarybladder_nadp + Urinarybladder_ascb_L in the cytosol. Urinarybladder_DASCBR, encoded by GLRX or GLRX2 or GLRX2.
- Urinarybladder_h + Urinarybladder_nadph + Urinarybladder_gal <=> Urinarybladder_nadp + Urinarybladder_galt in the cytosol. Urinarybladder_GALOR, encoded by AKR1B1 or AKR1A1 or AKR1A1.
- Urinarybladder_h + Urinarybladder_nadph + Urinarybladder_estrone <=> Urinarybladder_nadp + Urinarybladder_estradiol in the cytosol. Urinarybladder_HSD17B1, encoded by HSD17B1 or HSD17B8.
- Urinarybladder_nadp + Urinarybladder_icit => Urinarybladder_nadph + Urinarybladder_akg + Urinarybladder_co2 in the cytosol. Urinarybladder_ICDHy, encoded by IDH1.
- Urinarybladder_akg + Urinarybladder_Lkynr <=> Urinarybladder_h2o + Urinarybladder_glu_L + Urinarybladder_kynate in the cytosol. Urinarybladder_RE1233C, encoded by KYAT1.
- Urinarybladder_atp + Urinarybladder_glu_L + Urinarybladder_cys_L => Urinarybladder_h + Urinarybladder_adp + Urinarybladder_pi + Urinarybladder_glucys in the cytosol. Urinarybladder_GLUCYS, encoded by GCLC and GCLM.
- Urinarybladder_atp + Urinarybladder_gly + Urinarybladder_glucys => Urinarybladder_h + Urinarybladder_adp + Urinarybladder_pi + Urinarybladder_gthrd in the cytosol. Urinarybladder_GTHS, encoded by GSS.
- Urinarybladder_nad + 2 Urinarybladder_gthrd <=> Urinarybladder_h + Urinarybladder_nadh + Urinarybladder_gthox in the cytosol. Urinarybladder_r0021, encoded by GSR.
- 3 Urinarybladder_h + 2 Urinarybladder_nadph + Urinarybladder_pmtcoa + Urinarybladder_malcoa => Urinarybladder_h2o + 2 Urinarybladder_nadp + Urinarybladder_co2 + Urinarybladder_coa + Urinarybladder_stcoa in the cytosol. Urinarybladder_FAS180COA, encoded by (FASN) or (FASN and ELOVL6) and (ELOVL5) and (ELOVL2).
- Urinarybladder_accoa + Urinarybladder_crn <=> Urinarybladder_coa + Urinarybladder_acrn in the cytosol. Urinarybladder_CSNATr, encoded by CRAT.
- Urinarybladder_crn + Urinarybladder_dmnoncoa <=> Urinarybladder_coa + Urinarybladder_dmnoncrn in the cytosol. Urinarybladder_DMNONCOACRNCPT1, no gene assigned.
- Urinarybladder_atp + Urinarybladder_coa + Urinarybladder_hdca => Urinarybladder_amp + Urinarybladder_ppi + Urinarybladder_pmtcoa in the cytosol. Urinarybladder_FACOAL160i, encoded by ACSL3 or ACSL5 or ACSL1 or ACSL3 or ACSL4 or ACSBG2.
- Urinarybladder_h + Urinarybladder_ser_L + Urinarybladder_pmtcoa => Urinarybladder_co2 + Urinarybladder_3dsphgn + Urinarybladder_coa in the cytosol. Urinarybladder_SERPT, encoded by SPTLC1 and SPTLC2 and SPTLC3.
- Urinarybladder_atp + Urinarybladder_coa + Urinarybladder_lnlnca => Urinarybladder_amp + Urinarybladder_ppi + Urinarybladder_lnlncacoa in the cytosol. Urinarybladder_FACOAL1832, encoded by ACSL1.
- Urinarybladder_h + Urinarybladder_g1p + Urinarybladder_utp <=> Urinarybladder_ppi + Urinarybladder_udpg in the cytosol. Urinarybladder_GALU, encoded by UGP2 or UGP2.
- Urinarybladder_h2o + Urinarybladder_ppi => Urinarybladder_h + 2 Urinarybladder_pi in the cytosol. Urinarybladder_PPA, no gene assigned.
- Urinarybladder_10fthf + Urinarybladder_gar <=> Urinarybladder_h + Urinarybladder_thf + Urinarybladder_fgam in the cytosol. Urinarybladder_GARFT, encoded by GART or GART.
- Urinarybladder_h2o + Urinarybladder_atp + Urinarybladder_gln_L + Urinarybladder_fgam => Urinarybladder_h + Urinarybladder_adp + Urinarybladder_pi + Urinarybladder_glu_L + Urinarybladder_fpram in the cytosol. Urinarybladder_PRFGS, encoded by PFAS.
- Urinarybladder_atp + Urinarybladder_fpram => 2 Urinarybladder_h + Urinarybladder_adp + Urinarybladder_pi + Urinarybladder_air in the cytosol. Urinarybladder_r0666, encoded by GART.
- Urinarybladder_h + Urinarybladder_nadph + Urinarybladder_glx => Urinarybladder_nadp + Urinarybladder_glyclt in the cytosol. Urinarybladder_GLYCLTDy, encoded by GRHPR.
- Urinarybladder_o2 + Urinarybladder_glyclt => Urinarybladder_h2o2 + Urinarybladder_glx in the cytosol. Urinarybladder_HMR_7703, encoded by HAO1 or HAO2.
- Urinarybladder_nadp + Urinarybladder_mal_L => Urinarybladder_pyr + Urinarybladder_nadph + Urinarybladder_co2 in the cytosol. Urinarybladder_ME2, encoded by ME1.
- Urinarybladder_o2 + Urinarybladder_h + Urinarybladder_nadph => Urinarybladder_h2o2 + Urinarybladder_nadp in the cytosol. Urinarybladder_H2O2syn, encoded by DUOX1 or DUOX2 or DUOX1.
- Urinarybladder_nadp + Urinarybladder_retinol_cis_11 => Urinarybladder_h + Urinarybladder_nadph + Urinarybladder_retinal_11_cis in the cytosol. Urinarybladder_RDH3a, encoded by RDH13 or RDH12 or RDH11 or RDH14 or SDR16C5.